One subsystem of AGORA2 Escherichia coli 09BKT078844, a genome-scale metabolic model of Escherichia coli 09BKT078844, version 2.01: 11 reactions and 10 genes.

1. 1-Phosphatidyl-1D-Myo-Inositol-3, 4-Bisphosphate 4-Phosphohydrolase, EC 3.1.3.66
   H2O + 1-phosphatidyl-1D-myo-inositol 3,4-bisphosphate(5-) -> 1-phosphatidyl-1D-myo-inositol 3-phosphate(3-) + phosphate  (cytosol)
   Genes: BC27_RS00885
   Rhea 17196; KEGG R07299

2. Inositol-1, 4, 5-Trisphosphate 3-Kinase
   ATP + 1D-myo-inositol 1,4,5-trisphosphate(6-) -> ADP + H+ + 1D-myo-inositol 1,3,4,5-tetrakisphosphate(8-)  (cytosol)
   Genes: BC27_RS19295 or WP_000570541.1
   MetaNetX MNXR101564

3. Inositol-1, 3, 4, 5-Trisphosphate 5-Phosphatase
   H2O + 1D-myo-inositol 1,3,4,5-tetrakisphosphate(8-) -> 1D-myo-inositol 1,3,4-trisphosphate(6-) + phosphate  (cytosol)
   Genes: WP_000589487.1
   MetaNetX MNXR100889

4. Inositol-1, 4, 5-Trisphosphate 5-Phosphatase
   H2O + 1D-myo-inositol 1,4,5-trisphosphate(6-) -> (1R,2R,3R,4R,5R,6S)-2,3,5,6-tetrahydroxy-4-(phosphonatooxy)cyclohexyl phosphate + phosphate  (cytosol)
   Genes: WP_000589487.1
   MetaNetX MNXR101565

5. Myo-Inositol 1-Phosphatase, EC 3.1.3.25
   H2O + 1D-myo-inositol 1-phosphate(2-) -> myo-inositol + phosphate  (cytosol)
   Genes: BC27_RS09340
   Rhea 27673; KEGG R01185; MetaNetX MNXR101570

6. Inositol-3, 4-Bisphosphate 4-Phosphatase, EC 3.1.3.66
   H2O + 1D-myo-Inositol 3,4-bisphosphate -> 1D-myo-inositol 3-phosphate(2-) + phosphate  (cytosol)
   Genes: BC27_RS00885
   MetaNetX MNXR100776

7. Myo-Inositol 3-Phosphatase, EC 3.1.3.25
   H2O + 1D-myo-inositol 3-phosphate(2-) -> myo-inositol + phosphate  (cytosol)
   Genes: BC27_RS09340
   Rhea 30742; KEGG R01187; MetaNetX MNXR101574

8. Myo-Inositol 4-Phosphatase, EC 3.1.3.25
   H2O + 1D-myo-inositol 4-phosphate(2-) -> myo-inositol + phosphate  (cytosol)
   Genes: BC27_RS09340
   Rhea 30738; KEGG R01186; MetaNetX MNXR101579

9. myo-Inositol-hexakisphosphate 6-phosphohydrolase
   H2O + myo-inositol hexakisphosphate(12-) <-> myo-inositol 1,3,4,5,6-pentakisphosphate(10-) + phosphate  (cytosol)
   Genes: BC27_RS24230 or WP_001132955.1

10. Phosphatidylinositol-3,4,5-trisphosphate 3-phosphohydrolase
   H2O + 1-phosphatidyl-1D-myo-inositol 3,4,5-trisphosphate(7-) <-> phosphatidylinositol 4,5-bisphosphate + phosphate  (cytosol)
   Genes: WP_000491488.1

11. ATP:1-phosphatidyl-1D-myo-inositol-4-phosphate 5-phosphotransferase
   ATP + 1-phosphatidyl-1D-myo-inositol 4-phosphate(3-) <-> ADP + H+ + phosphatidylinositol 4,5-bisphosphate  (cytosol)
   Genes: WP_000193393.1 or WP_000818618.1

Genes: BC27_RS00885, WP_000589487.1, BC27_RS19295, WP_000570541.1, BC27_RS09340, BC27_RS24230, WP_001132955.1, WP_000491488.1, WP_000193393.1, WP_000818618.1

Subsystem: Inositol phosphate metabolism